Model Exported from COBRA Toolbox (hongzhonglu/yeast_GEM_multi_omics_analysis): Glycerophospholipid metabolism (part 1 of 3)
Organism: Saccharomyces cerevisiae S288C
294 reactions and 23 genes.

1. choline kinase (r_0273)
   ATP + choline → ADP + choline phosphate + H+  (cytoplasm)
   Genes: CKI1

2. ethanolamine kinase (r_0368)
   ATP + ethanolamine → ADP + H+ + O-phosphoethanolamine  (cytoplasm)
   Genes: EKI1 or CKI1

3. phosphoethanolamine cytidyltransferase (r_0885)
   CTP + H+ + O-phosphoethanolamine → CDP-ethanolamine + diphosphate  (cytoplasm)
   Genes: ECT1

4. glycerol-3-phosphate dehydrogenase (fad) (r_0490)
   FAD + glycerol 3-phosphate + H+ → dihydroxyacetone phosphate + FADH2  (cytoplasm)
   Genes: GUT2
   Note: model.S(606,384) curated (PR #222)

5. glycerol-3-phosphate dehydrogenase (NAD) (r_0491)
   dihydroxyacetone phosphate + H+ + NADH → glycerol 3-phosphate + NAD  (cytoplasm)
   Genes: GPD1 or GPD2

6. acyl dhap reductase (16:0), ER membrane (r_2324)
   H+ + NADPH + acylglycerone phosphate (16:0) → NADP(+) + 1-acyl-sn-glycerol 3-phosphate (16:0)  (cytoplasm)
   Genes: AYR1

7. acyl dhap reductase (16:1), ER membrane (r_2325)
   H+ + NADPH + acylglycerone phosphate (16:1) → NADP(+) + 1-acyl-sn-glycerol 3-phosphate (16:1)  (cytoplasm)
   Genes: AYR1

8. acyl dhap reductase (18:0), ER membrane (r_2326)
   H+ + NADPH + acylglycerone phosphate (18:0) → NADP(+) + 1-acyl-sn-glycerol 3-phosphate (18:0)  (cytoplasm)
   Genes: AYR1

9. acyl dhap reductase (18:1), ER membrane (r_2327)
   H+ + NADPH + acylglycerone phosphate (18:1) → NADP(+) + 1-acyl-sn-glycerol 3-phosphate (18:1)  (cytoplasm)
   Genes: AYR1

10. acyl dhap reductase (16:0), lipid particle (r_2328)
   H+ + acylglycerone phosphate (16:0) + NADPH → 1-acyl-sn-glycerol 3-phosphate (16:0) + NADP(+)  (cytoplasm)
   Genes: AYR1

11. acyl dhap reductase (16:1), lipid particle (r_2329)
   H+ + acylglycerone phosphate (16:1) + NADPH → 1-acyl-sn-glycerol 3-phosphate (16:1) + NADP(+)  (cytoplasm)
   Genes: AYR1

12. acyl dhap reductase (18:0), lipid particle (r_2330)
   H+ + acylglycerone phosphate (18:0) + NADPH → 1-acyl-sn-glycerol 3-phosphate (18:0) + NADP(+)  (cytoplasm)
   Genes: AYR1

13. acyl dhap reductase (18:1), lipid particle (r_2331)
   H+ + acylglycerone phosphate (18:1) + NADPH → 1-acyl-sn-glycerol 3-phosphate (18:1) + NADP(+)  (cytoplasm)
   Genes: AYR1

14. CDP-diacylglycerol synthase (1-18:0, 2-16:1), mitochondrial membrane (r_2442)
   CTP + H+ + phosphatidate (1-18:0, 2-16:1) ⇌ diphosphate + CDP-diacylglycerol (1-18:0, 2-16:1)  (cytoplasm)
   Genes: CDS1

15. phosphatidylglycerolphosphate synthase (1-18:0, 2-16:1), mitochondrial membrane (r_2538)
   CDP-diacylglycerol (1-18:0, 2-16:1) + glycerol 3-phosphate → CMP + 3-(3-sn-phosphatidyl)-sn-glycerol 1-phosphate (1-18:0, 2-16:1)  (cytoplasm)
   Genes: PGS1
   Note: model.S(1588,1230) curated (PR #222)

16. CDP-diacylglycerol synthase (1-16:1, 2-18:1), mitochondrial membrane (r_2445)
   CTP + H+ + phosphatidate (1-16:1, 2-18:1) ⇌ diphosphate + CDP-diacylglycerol (1-16:1, 2-18:1)  (cytoplasm)
   Genes: CDS1

17. phosphatidylglycerolphosphate synthase (1-16:1, 2-18:1), mitochondrial membrane (r_2541)
   CDP-diacylglycerol (1-16:1, 2-18:1) + glycerol 3-phosphate → CMP + 3-(3-sn-phosphatidyl)-sn-glycerol 1-phosphate (1-16:1, 2-18:1)  (cytoplasm)
   Genes: PGS1
   Note: model.S(1588,1233) curated (PR #222)

18. PS synthase (1-18:1, 2-16:1), ER membrane (r_2449)
   CDP-diacylglycerol (1-18:1, 2-16:1) + L-serine → 2 H+ + CMP + phosphatidyl-L-serine (1-18:1, 2-16:1)  (cytoplasm)
   Genes: CHO1
   Note: model.S(1281,1141) curated (PR #222)

19. PS synthase (1-16:1, 2-18:1), ER membrane (r_2451)
   CDP-diacylglycerol (1-16:1, 2-18:1) + L-serine → 2 H+ + CMP + phosphatidyl-L-serine (1-16:1, 2-18:1)  (cytoplasm)
   Genes: CHO1
   Note: model.S(1281,1143) curated (PR #222)

20. PS synthase (1-18:0, 2-18:1), ER membrane (r_2452)
   CDP-diacylglycerol (1-18:0, 2-18:1) + L-serine → 2 H+ + CMP + phosphatidyl-L-serine (1-18:0, 2-18:1)  (cytoplasm)
   Genes: CHO1
   Note: model.S(1281,1144) curated (PR #222)

21. PS synthase (1-18:1, 2-18:1), ER membrane (r_2453)
   CDP-diacylglycerol (1-18:1, 2-18:1) + L-serine → 2 H+ + CMP + phosphatidyl-L-serine (1-18:1, 2-18:1)  (cytoplasm)
   Genes: CHO1
   Note: model.S(1281,1145) curated (PR #222)

22. PS decarboxylase (1-16:0, 2-16:1), mitochondrial membrane (r_2464)
   phosphatidyl-L-serine (1-16:0, 2-16:1) → carbon dioxide + phosphatidylethanolamine (1-16:0, 2-16:1)  (cytoplasm)
   Genes: PSD1
   Note: model.S(1588,1156) curated (PR #222)

23. PS decarboxylase (1-16:1, 2-16:1), mitochondrial membrane (r_2465)
   phosphatidyl-L-serine (1-16:1, 2-16:1) → carbon dioxide + phosphatidylethanolamine (1-16:1, 2-16:1)  (cytoplasm)
   Genes: PSD1
   Note: model.S(1588,1157) curated (PR #222)

24. PS decarboxylase (1-18:0, 2-16:1), mitochondrial membrane (r_2466)
   phosphatidyl-L-serine (1-18:0, 2-16:1) → carbon dioxide + phosphatidylethanolamine (1-18:0, 2-16:1)  (cytoplasm)
   Genes: PSD1
   Note: model.S(1588,1158) curated (PR #222)

25. PS decarboxylase (1-18:1, 2-16:1), mitochondrial membrane (r_2467)
   phosphatidyl-L-serine (1-18:1, 2-16:1) → carbon dioxide + phosphatidylethanolamine (1-18:1, 2-16:1)  (cytoplasm)
   Genes: PSD1
   Note: model.S(1588,1159) curated (PR #222)

26. PS decarboxylase (1-16:0, 2-18:1), mitochondrial membrane (r_2468)
   phosphatidyl-L-serine (1-16:0, 2-18:1) → carbon dioxide + phosphatidylethanolamine (1-16:0, 2-18:1)  (cytoplasm)
   Genes: PSD1
   Note: model.S(1588,1160) curated (PR #222)

27. PS decarboxylase (1-16:1, 2-18:1), mitochondrial membrane (r_2469)
   phosphatidyl-L-serine (1-16:1, 2-18:1) → carbon dioxide + phosphatidylethanolamine (1-16:1, 2-18:1)  (cytoplasm)
   Genes: PSD1
   Note: model.S(1588,1161) curated (PR #222)

28. PS decarboxylase (1-18:0, 2-18:1), mitochondrial membrane (r_2470)
   phosphatidyl-L-serine (1-18:0, 2-18:1) → carbon dioxide + phosphatidylethanolamine (1-18:0, 2-18:1)  (cytoplasm)
   Genes: PSD1
   Note: model.S(1588,1162) curated (PR #222)

29. PS decarboxylase (1-18:1, 2-18:1), mitochondrial membrane (r_2471)
   phosphatidyl-L-serine (1-18:1, 2-18:1) → carbon dioxide + phosphatidylethanolamine (1-18:1, 2-18:1)  (cytoplasm)
   Genes: PSD1
   Note: model.S(1588,1163) curated (PR #222)

30. PE methyltransferase (1-16:0, 2-16:1), ER membrane (r_2488)
   phosphatidylethanolamine (1-16:0, 2-16:1) + S-adenosyl-L-methionine → H+ + S-adenosyl-L-homocysteine + phosphatidyl-N-methylethanolamine (1-16:0, 2-16:1)  (cytoplasm)
   Genes: CHO2 or OPI3

31. phosphatidyl-N-methylethanolamine methyltransferase (1-16:0, 2-16:1), ER membrane (r_2496)
   S-adenosyl-L-methionine + phosphatidyl-N-methylethanolamine (1-16:0, 2-16:1) → H+ + S-adenosyl-L-homocysteine + phosphatidyl-N,N-dimethylethanolamine (1-16:0, 2-16:1)  (cytoplasm)
   Genes: OPI3

32. phosphatidyl-N,N-dimethylethanolamine methyltransferase (1-16:0, 2-16:1), ER membrane (r_2504)
   S-adenosyl-L-methionine + phosphatidyl-N,N-dimethylethanolamine (1-16:0, 2-16:1) → H+ + S-adenosyl-L-homocysteine + phosphatidylcholine (1-16:0, 2-16:1)  (cytoplasm)
   Genes: OPI3

33. PE methyltransferase (1-16:1, 2-16:1), ER membrane (r_2489)
   S-adenosyl-L-methionine + phosphatidylethanolamine (1-16:1, 2-16:1) → H+ + S-adenosyl-L-homocysteine + phosphatidyl-N-methylethanolamine (1-16:1, 2-16:1)  (cytoplasm)
   Genes: CHO2 or OPI3

34. phosphatidyl-N-methylethanolamine methyltransferase (1-16:1, 2-16:1), ER membrane (r_2497)
   S-adenosyl-L-methionine + phosphatidyl-N-methylethanolamine (1-16:1, 2-16:1) → H+ + S-adenosyl-L-homocysteine + phosphatidyl-N,N-dimethylethanolamine (1-16:1, 2-16:1)  (cytoplasm)
   Genes: OPI3

35. phosphatidyl-N,N-dimethylethanolamine methyltransferase (1-16:1, 2-16:1), ER membrane (r_2505)
   S-adenosyl-L-methionine + phosphatidyl-N,N-dimethylethanolamine (1-16:1, 2-16:1) → H+ + S-adenosyl-L-homocysteine + phosphatidylcholine (1-16:1, 2-16:1)  (cytoplasm)
   Genes: OPI3

36. PE methyltransferase (1-18:0, 2-16:1), ER membrane (r_2490)
   S-adenosyl-L-methionine + phosphatidylethanolamine (1-18:0, 2-16:1) → H+ + S-adenosyl-L-homocysteine + phosphatidyl-N-methylethanolamine (1-18:0, 2-16:1)  (cytoplasm)
   Genes: CHO2 or OPI3

37. phosphatidyl-N-methylethanolamine methyltransferase (1-18:0, 2-16:1), ER membrane (r_2498)
   S-adenosyl-L-methionine + phosphatidyl-N-methylethanolamine (1-18:0, 2-16:1) → H+ + S-adenosyl-L-homocysteine + phosphatidyl-N,N-dimethylethanolamine (1-18:0, 2-16:1)  (cytoplasm)
   Genes: OPI3

38. phosphatidyl-N,N-dimethylethanolamine methyltransferase (1-18:0, 2-16:1), ER membrane (r_2506)
   S-adenosyl-L-methionine + phosphatidyl-N,N-dimethylethanolamine (1-18:0, 2-16:1) → H+ + S-adenosyl-L-homocysteine + phosphatidylcholine (1-18:0, 2-16:1)  (cytoplasm)
   Genes: OPI3

39. PE methyltransferase (1-16:0, 2-18:1), ER membrane (r_2492)
   S-adenosyl-L-methionine + phosphatidylethanolamine (1-16:0, 2-18:1) → H+ + S-adenosyl-L-homocysteine + phosphatidyl-N-methylethanolamine (1-16:0, 2-18:1)  (cytoplasm)
   Genes: CHO2 or OPI3

40. phosphatidyl-N-methylethanolamine methyltransferase (1-16:0, 2-18:1), ER membrane (r_2500)
   S-adenosyl-L-methionine + phosphatidyl-N-methylethanolamine (1-16:0, 2-18:1) → H+ + S-adenosyl-L-homocysteine + phosphatidyl-N,N-dimethylethanolamine (1-16:0, 2-18:1)  (cytoplasm)
   Genes: OPI3

41. phosphatidyl-N,N-dimethylethanolamine methyltransferase (1-16:0, 2-18:1), ER membrane (r_2508)
   S-adenosyl-L-methionine + phosphatidyl-N,N-dimethylethanolamine (1-16:0, 2-18:1) → H+ + S-adenosyl-L-homocysteine + phosphatidylcholine (1-16:0, 2-18:1)  (cytoplasm)
   Genes: OPI3

42. DAG kinase (1-16:0, 2-16:1), ER membrane (r_2512)
   H+ + diglyceride (1-16:0, 2-16:1) + CTP → phosphatidate (1-16:0, 2-16:1) + CDP  (cytoplasm)
   Genes: DGK1
   Note: model.S(1281,1204) curated (PR #222)

43. CDP-diacylglycerol synthase (1-16:0, 2-16:1), ER membrane (r_2432)
   H+ + phosphatidate (1-16:0, 2-16:1) + CTP ⇌ diphosphate + CDP-diacylglycerol (1-16:0, 2-16:1)  (cytoplasm)
   Genes: CDS1

44. PS synthase (1-16:0, 2-16:1), ER membrane (r_2446)
   CDP-diacylglycerol (1-16:0, 2-16:1) + L-serine → 2 H+ + CMP + phosphatidyl-L-serine (1-16:0, 2-16:1)  (cytoplasm)
   Genes: CHO1
   Note: model.S(1281,1138) curated (PR #222)

45. DAG kinase (1-16:1, 2-16:1), ER membrane (r_2513)
   H+ + diglyceride (1-16:1, 2-16:1) + CTP → phosphatidate (1-16:1, 2-16:1) + CDP  (cytoplasm)
   Genes: DGK1
   Note: model.S(1281,1205) curated (PR #222)

46. CDP-diacylglycerol synthase (1-16:1, 2-16:1), ER membrane (r_2433)
   H+ + phosphatidate (1-16:1, 2-16:1) + CTP ⇌ diphosphate + CDP-diacylglycerol (1-16:1, 2-16:1)  (cytoplasm)
   Genes: CDS1

47. PS synthase (1-16:1, 2-16:1), ER membrane (r_2447)
   CDP-diacylglycerol (1-16:1, 2-16:1) + L-serine → 2 H+ + CMP + phosphatidyl-L-serine (1-16:1, 2-16:1)  (cytoplasm)
   Genes: CHO1
   Note: model.S(1281,1139) curated (PR #222)

48. DAG kinase (1-18:0, 2-16:1), ER membrane (r_2514)
   H+ + diglyceride (1-18:0, 2-16:1) + CTP → phosphatidate (1-18:0, 2-16:1) + CDP  (cytoplasm)
   Genes: DGK1
   Note: model.S(1281,1206) curated (PR #222)

49. CDP-diacylglycerol synthase (1-18:0, 2-16:1), ER membrane (r_2434)
   H+ + phosphatidate (1-18:0, 2-16:1) + CTP ⇌ diphosphate + CDP-diacylglycerol (1-18:0, 2-16:1)  (cytoplasm)
   Genes: CDS1

50. PS synthase (1-18:0, 2-16:1), ER membrane (r_2448)
   CDP-diacylglycerol (1-18:0, 2-16:1) + L-serine → 2 H+ + CMP + phosphatidyl-L-serine (1-18:0, 2-16:1)  (cytoplasm)
   Genes: CHO1
   Note: model.S(1281,1140) curated (PR #222)

51. DAG kinase (1-18:1, 2-16:1), ER membrane (r_2515)
   H+ + diglyceride (1-18:1, 2-16:1) + CTP → phosphatidate (1-18:1, 2-16:1) + CDP  (cytoplasm)
   Genes: DGK1
   Note: model.S(1281,1207) curated (PR #222)

52. DAG kinase (1-16:0, 2-18:1), ER membrane (r_2516)
   H+ + diglyceride (1-16:0, 2-18:1) + CTP → phosphatidate (1-16:0, 2-18:1) + CDP  (cytoplasm)
   Genes: DGK1
   Note: model.S(1281,1208) curated (PR #222)

53. CDP-diacylglycerol synthase (1-16:0, 2-18:1), ER membrane (r_2436)
   H+ + phosphatidate (1-16:0, 2-18:1) + CTP ⇌ diphosphate + CDP-diacylglycerol (1-16:0, 2-18:1)  (cytoplasm)
   Genes: CDS1

54. PS synthase (1-16:0, 2-18:1), ER membrane (r_2450)
   CDP-diacylglycerol (1-16:0, 2-18:1) + L-serine → 2 H+ + CMP + phosphatidyl-L-serine (1-16:0, 2-18:1)  (cytoplasm)
   Genes: CHO1
   Note: model.S(1281,1142) curated (PR #222)

55. DAG kinase (1-16:1, 2-18:1), ER membrane (r_2517)
   H+ + diglyceride (1-16:1, 2-18:1) + CTP → phosphatidate (1-16:1, 2-18:1) + CDP  (cytoplasm)
   Genes: DGK1
   Note: model.S(1281,1209) curated (PR #222)

56. DAG kinase (1-18:0, 2-18:1), ER membrane (r_2518)
   H+ + diglyceride (1-18:0, 2-18:1) + CTP → phosphatidate (1-18:0, 2-18:1) + CDP  (cytoplasm)
   Genes: DGK1
   Note: model.S(1281,1210) curated (PR #222)

57. DAG kinase (1-18:1, 2-18:1), ER membrane (r_2519)
   H+ + diglyceride (1-18:1, 2-18:1) + CTP → phosphatidate (1-18:1, 2-18:1) + CDP  (cytoplasm)
   Genes: DGK1
   Note: model.S(1281,1211) curated (PR #222)

58. CL synthase (1-16:0, 2-18:1, 3-16:0, 4-18:1), mitochondrial membrane (r_2576)
   CDP-diacylglycerol (1-16:0, 2-18:1) + phosphatidylglycerol (1-16:0, 2-18:1) → 2 H+ + CMP + cardiolipin (1-16:0, 2-18:1, 3-16:0, 4-18:1)  (cytoplasm)
   Genes: CRD1
   Note: model.S(1588,1268) curated (PR #222)

59. CL (1-16:0, 2-18:1, 3-16:0, 4-18:1) phospholipase (1-position), mitochondrial membrane (r_2600)
   H2O + cardiolipin (1-16:0, 2-18:1, 3-16:0, 4-18:1) → H+ + palmitate + monolysocardiolipin (2-18:1, 3-16:0, 4-18:1)  (cytoplasm)
   Genes: CLD1

60. MLCL (2-18:1, 3-16:0, 4-18:1):PC (1-16:0, 2-16:1) acyltransferase, mitochondrial membrane (r_2700)
   monolysocardiolipin (2-18:1, 3-16:0, 4-18:1) + phosphatidylcholine (1-16:0, 2-16:1) ⇌ cardiolipin (1-16:1, 2-18:1, 3-16:0, 4-18:1) + 1-acylglycerophosphocholine (16:0)  (cytoplasm)
   Genes: TAZ1

61. MLCL (2-18:1, 3-16:0, 4-18:1):PC (1-16:1, 2-16:1) acyltransferase, mitochondrial membrane (r_2701)
   monolysocardiolipin (2-18:1, 3-16:0, 4-18:1) + phosphatidylcholine (1-16:1, 2-16:1) ⇌ cardiolipin (1-16:1, 2-18:1, 3-16:0, 4-18:1) + 1-acylglycerophosphocholine (16:1)  (cytoplasm)
   Genes: TAZ1

62. MLCL (2-18:1, 3-16:0, 4-18:1):PC (1-18:0, 2-16:1) acyltransferase, mitochondrial membrane (r_2702)
   monolysocardiolipin (2-18:1, 3-16:0, 4-18:1) + phosphatidylcholine (1-18:0, 2-16:1) ⇌ cardiolipin (1-16:1, 2-18:1, 3-16:0, 4-18:1) + 1-acylglycerophosphocholine (18:0)  (cytoplasm)
   Genes: TAZ1

63. MLCL (2-18:1, 3-16:0, 4-18:1):PC (1-18:1, 2-16:1) acyltransferase, mitochondrial membrane (r_2703)
   monolysocardiolipin (2-18:1, 3-16:0, 4-18:1) + phosphatidylcholine (1-18:1, 2-16:1) ⇌ cardiolipin (1-16:1, 2-18:1, 3-16:0, 4-18:1) + 1-acylglycerophosphocholine (18:1)  (cytoplasm)
   Genes: TAZ1

64. MLCL (2-16:1, 3-16:0, 4-16:1):PC (1-18:1, 2-16:1) acyltransferase, mitochondrial membrane (r_2623)
   monolysocardiolipin (2-16:1, 3-16:0, 4-16:1) + phosphatidylcholine (1-18:1, 2-16:1) ⇌ cardiolipin (1-16:1, 2-16:1, 3-16:0, 4-16:1) + 1-acylglycerophosphocholine (18:1)  (cytoplasm)
   Genes: TAZ1

65. CL (1-16:1, 2-16:1, 3-16:0, 4-16:1) phospholipase (3-position), mitochondrial membrane (r_2605)
   H2O + cardiolipin (1-16:1, 2-16:1, 3-16:0, 4-16:1) → H+ + palmitate + monolysocardiolipin (1-16:1, 2-16:1, 4-16:1)  (cytoplasm)
   Genes: CLD1

66. MLCL (1-16:1, 2-16:1, 4-16:1):PC (1-16:0, 2-16:1) acyltransferase, mitochondrial membrane (r_2732)
   monolysocardiolipin (1-16:1, 2-16:1, 4-16:1) + phosphatidylcholine (1-16:0, 2-16:1) ⇌ cardiolipin (1-16:1, 2-16:1, 3-16:1, 4-16:1) + 1-acylglycerophosphocholine (16:0)  (cytoplasm)
   Genes: TAZ1

67. MLCL (2-16:1, 3-16:1, 4-16:1):PC (1-16:0, 2-16:1) acyltransferase, mitochondrial membrane (r_2628)
   monolysocardiolipin (2-16:1, 3-16:1, 4-16:1) + phosphatidylcholine (1-16:0, 2-16:1) ⇌ cardiolipin (1-16:1, 2-16:1, 3-16:1, 4-16:1) + 1-acylglycerophosphocholine (16:0)  (cytoplasm)
   Genes: TAZ1

68. MLCL (2-16:1, 3-16:1, 4-16:1):PC (1-16:1, 2-16:1) acyltransferase, mitochondrial membrane (r_2629)
   monolysocardiolipin (2-16:1, 3-16:1, 4-16:1) + phosphatidylcholine (1-16:1, 2-16:1) ⇌ cardiolipin (1-16:1, 2-16:1, 3-16:1, 4-16:1) + 1-acylglycerophosphocholine (16:1)  (cytoplasm)
   Genes: TAZ1

69. MLCL (2-16:1, 3-16:1, 4-16:1):PC (1-18:0, 2-16:1) acyltransferase, mitochondrial membrane (r_2630)
   monolysocardiolipin (2-16:1, 3-16:1, 4-16:1) + phosphatidylcholine (1-18:0, 2-16:1) ⇌ cardiolipin (1-16:1, 2-16:1, 3-16:1, 4-16:1) + 1-acylglycerophosphocholine (18:0)  (cytoplasm)
   Genes: TAZ1

70. MLCL (2-16:1, 3-16:1, 4-16:1):PC (1-18:1, 2-16:1) acyltransferase, mitochondrial membrane (r_2631)
   monolysocardiolipin (2-16:1, 3-16:1, 4-16:1) + phosphatidylcholine (1-18:1, 2-16:1) ⇌ cardiolipin (1-16:1, 2-16:1, 3-16:1, 4-16:1) + 1-acylglycerophosphocholine (18:1)  (cytoplasm)
   Genes: TAZ1

71. MLCL (1-16:1, 2-16:1, 4-16:1):PC (1-16:1, 2-16:1) acyltransferase, mitochondrial membrane (r_2733)
   monolysocardiolipin (1-16:1, 2-16:1, 4-16:1) + phosphatidylcholine (1-16:1, 2-16:1) ⇌ cardiolipin (1-16:1, 2-16:1, 3-16:1, 4-16:1) + 1-acylglycerophosphocholine (16:1)  (cytoplasm)
   Genes: TAZ1

72. MLCL (1-16:1, 2-16:1, 4-16:1):PC (1-18:0, 2-16:1) acyltransferase, mitochondrial membrane (r_2734)
   monolysocardiolipin (1-16:1, 2-16:1, 4-16:1) + phosphatidylcholine (1-18:0, 2-16:1) ⇌ cardiolipin (1-16:1, 2-16:1, 3-16:1, 4-16:1) + 1-acylglycerophosphocholine (18:0)  (cytoplasm)
   Genes: TAZ1

73. MLCL (1-16:1, 2-16:1, 4-16:1):PC (1-18:1, 2-16:1) acyltransferase, mitochondrial membrane (r_2735)
   monolysocardiolipin (1-16:1, 2-16:1, 4-16:1) + phosphatidylcholine (1-18:1, 2-16:1) ⇌ cardiolipin (1-16:1, 2-16:1, 3-16:1, 4-16:1) + 1-acylglycerophosphocholine (18:1)  (cytoplasm)
   Genes: TAZ1

74. MLCL (2-16:1, 3-16:0, 4-16:1):PC (1-18:1, 2-18:1) acyltransferase, mitochondrial membrane (r_2627)
   monolysocardiolipin (2-16:1, 3-16:0, 4-16:1) + phosphatidylcholine (1-18:1, 2-18:1) ⇌ cardiolipin (1-18:1, 2-16:1, 3-16:0, 4-16:1) + 1-acylglycerophosphocholine (18:1)  (cytoplasm)
   Genes: TAZ1

75. MLCL (2-16:1, 3-16:0, 4-16:1):PC (1-16:0, 2-18:1) acyltransferase, mitochondrial membrane (r_2624)
   monolysocardiolipin (2-16:1, 3-16:0, 4-16:1) + phosphatidylcholine (1-16:0, 2-18:1) ⇌ cardiolipin (1-18:1, 2-16:1, 3-16:0, 4-16:1) + 1-acylglycerophosphocholine (16:0)  (cytoplasm)
   Genes: TAZ1

76. MLCL (2-16:1, 3-16:0, 4-16:1):PC (1-16:1, 2-18:1) acyltransferase, mitochondrial membrane (r_2625)
   monolysocardiolipin (2-16:1, 3-16:0, 4-16:1) + phosphatidylcholine (1-16:1, 2-18:1) ⇌ cardiolipin (1-18:1, 2-16:1, 3-16:0, 4-16:1) + 1-acylglycerophosphocholine (16:1)  (cytoplasm)
   Genes: TAZ1

77. MLCL (2-16:1, 3-16:0, 4-16:1):PC (1-18:0, 2-18:1) acyltransferase, mitochondrial membrane (r_2626)
   monolysocardiolipin (2-16:1, 3-16:0, 4-16:1) + phosphatidylcholine (1-18:0, 2-18:1) ⇌ cardiolipin (1-18:1, 2-16:1, 3-16:0, 4-16:1) + 1-acylglycerophosphocholine (18:0)  (cytoplasm)
   Genes: TAZ1

78. MLCL (2-16:1, 3-16:0, 4-16:1):PC (1-18:0, 2-16:1) acyltransferase, mitochondrial membrane (r_2622)
   monolysocardiolipin (2-16:1, 3-16:0, 4-16:1) + phosphatidylcholine (1-18:0, 2-16:1) ⇌ cardiolipin (1-16:1, 2-16:1, 3-16:0, 4-16:1) + 1-acylglycerophosphocholine (18:0)  (cytoplasm)
   Genes: TAZ1

79. MLCL (2-16:1, 3-16:0, 4-16:1):PC (1-16:0, 2-16:1) acyltransferase, mitochondrial membrane (r_2620)
   monolysocardiolipin (2-16:1, 3-16:0, 4-16:1) + phosphatidylcholine (1-16:0, 2-16:1) ⇌ cardiolipin (1-16:1, 2-16:1, 3-16:0, 4-16:1) + 1-acylglycerophosphocholine (16:0)  (cytoplasm)
   Genes: TAZ1

80. MLCL (2-16:1, 3-16:0, 4-16:1):PC (1-16:1, 2-16:1) acyltransferase, mitochondrial membrane (r_2621)
   monolysocardiolipin (2-16:1, 3-16:0, 4-16:1) + phosphatidylcholine (1-16:1, 2-16:1) ⇌ cardiolipin (1-16:1, 2-16:1, 3-16:0, 4-16:1) + 1-acylglycerophosphocholine (16:1)  (cytoplasm)
   Genes: TAZ1

81. MLCL (2-16:1, 3-16:1, 4-16:1):PC (1-16:1, 2-18:1) acyltransferase, mitochondrial membrane (r_2633)
   monolysocardiolipin (2-16:1, 3-16:1, 4-16:1) + phosphatidylcholine (1-16:1, 2-18:1) ⇌ cardiolipin (1-18:1, 2-16:1, 3-16:1, 4-16:1) + 1-acylglycerophosphocholine (16:1)  (cytoplasm)
   Genes: TAZ1

82. MLCL (2-16:1, 3-16:1, 4-16:1):PC (1-16:0, 2-18:1) acyltransferase, mitochondrial membrane (r_2632)
   monolysocardiolipin (2-16:1, 3-16:1, 4-16:1) + phosphatidylcholine (1-16:0, 2-18:1) ⇌ cardiolipin (1-18:1, 2-16:1, 3-16:1, 4-16:1) + 1-acylglycerophosphocholine (16:0)  (cytoplasm)
   Genes: TAZ1

83. MLCL (2-16:1, 3-16:1, 4-16:1):PC (1-18:0, 2-18:1) acyltransferase, mitochondrial membrane (r_2634)
   monolysocardiolipin (2-16:1, 3-16:1, 4-16:1) + phosphatidylcholine (1-18:0, 2-18:1) ⇌ cardiolipin (1-18:1, 2-16:1, 3-16:1, 4-16:1) + 1-acylglycerophosphocholine (18:0)  (cytoplasm)
   Genes: TAZ1

84. MLCL (2-16:1, 3-16:1, 4-16:1):PC (1-18:1, 2-18:1) acyltransferase, mitochondrial membrane (r_2635)
   monolysocardiolipin (2-16:1, 3-16:1, 4-16:1) + phosphatidylcholine (1-18:1, 2-18:1) ⇌ cardiolipin (1-18:1, 2-16:1, 3-16:1, 4-16:1) + 1-acylglycerophosphocholine (18:1)  (cytoplasm)
   Genes: TAZ1

85. MLCL (1-18:1, 2-16:1, 4-16:1):PC (1-16:0, 2-16:1) acyltransferase, mitochondrial membrane (r_2764)
   monolysocardiolipin (1-18:1, 2-16:1, 4-16:1) + phosphatidylcholine (1-16:0, 2-16:1) ⇌ cardiolipin (1-18:1, 2-16:1, 3-16:1, 4-16:1) + 1-acylglycerophosphocholine (16:0)  (cytoplasm)
   Genes: TAZ1

86. MLCL (1-18:1, 2-16:1, 4-16:1):PC (1-16:1, 2-16:1) acyltransferase, mitochondrial membrane (r_2765)
   monolysocardiolipin (1-18:1, 2-16:1, 4-16:1) + phosphatidylcholine (1-16:1, 2-16:1) ⇌ cardiolipin (1-18:1, 2-16:1, 3-16:1, 4-16:1) + 1-acylglycerophosphocholine (16:1)  (cytoplasm)
   Genes: TAZ1

87. MLCL (1-18:1, 2-16:1, 4-16:1):PC (1-18:0, 2-16:1) acyltransferase, mitochondrial membrane (r_2766)
   monolysocardiolipin (1-18:1, 2-16:1, 4-16:1) + phosphatidylcholine (1-18:0, 2-16:1) ⇌ cardiolipin (1-18:1, 2-16:1, 3-16:1, 4-16:1) + 1-acylglycerophosphocholine (18:0)  (cytoplasm)
   Genes: TAZ1

88. MLCL (1-18:1, 2-16:1, 4-16:1):PC (1-18:1, 2-16:1) acyltransferase, mitochondrial membrane (r_2767)
   monolysocardiolipin (1-18:1, 2-16:1, 4-16:1) + phosphatidylcholine (1-18:1, 2-16:1) ⇌ cardiolipin (1-18:1, 2-16:1, 3-16:1, 4-16:1) + 1-acylglycerophosphocholine (18:1)  (cytoplasm)
   Genes: TAZ1

89. MLCL (2-16:1, 3-18:0, 4-16:1):PC (1-18:1, 2-16:1) acyltransferase, mitochondrial membrane (r_2639)
   monolysocardiolipin (2-16:1, 3-18:0, 4-16:1) + phosphatidylcholine (1-18:1, 2-16:1) ⇌ cardiolipin (1-16:1, 2-16:1, 3-18:0, 4-16:1) + 1-acylglycerophosphocholine (18:1)  (cytoplasm)
   Genes: TAZ1

90. MLCL (2-16:1, 3-18:0, 4-16:1):PC (1-16:0, 2-16:1) acyltransferase, mitochondrial membrane (r_2636)
   monolysocardiolipin (2-16:1, 3-18:0, 4-16:1) + phosphatidylcholine (1-16:0, 2-16:1) ⇌ cardiolipin (1-16:1, 2-16:1, 3-18:0, 4-16:1) + 1-acylglycerophosphocholine (16:0)  (cytoplasm)
   Genes: TAZ1

91. MLCL (2-16:1, 3-18:0, 4-16:1):PC (1-16:1, 2-16:1) acyltransferase, mitochondrial membrane (r_2637)
   monolysocardiolipin (2-16:1, 3-18:0, 4-16:1) + phosphatidylcholine (1-16:1, 2-16:1) ⇌ cardiolipin (1-16:1, 2-16:1, 3-18:0, 4-16:1) + 1-acylglycerophosphocholine (16:1)  (cytoplasm)
   Genes: TAZ1

92. MLCL (2-16:1, 3-18:0, 4-16:1):PC (1-18:0, 2-16:1) acyltransferase, mitochondrial membrane (r_2638)
   monolysocardiolipin (2-16:1, 3-18:0, 4-16:1) + phosphatidylcholine (1-18:0, 2-16:1) ⇌ cardiolipin (1-16:1, 2-16:1, 3-18:0, 4-16:1) + 1-acylglycerophosphocholine (18:0)  (cytoplasm)
   Genes: TAZ1

93. MLCL (2-16:1, 3-18:0, 4-16:1):PC (1-18:0, 2-18:1) acyltransferase, mitochondrial membrane (r_2642)
   monolysocardiolipin (2-16:1, 3-18:0, 4-16:1) + phosphatidylcholine (1-18:0, 2-18:1) ⇌ cardiolipin (1-18:1, 2-16:1, 3-18:0, 4-16:1) + 1-acylglycerophosphocholine (18:0)  (cytoplasm)
   Genes: TAZ1

94. MLCL (2-16:1, 3-18:0, 4-16:1):PC (1-16:0, 2-18:1) acyltransferase, mitochondrial membrane (r_2640)
   monolysocardiolipin (2-16:1, 3-18:0, 4-16:1) + phosphatidylcholine (1-16:0, 2-18:1) ⇌ cardiolipin (1-18:1, 2-16:1, 3-18:0, 4-16:1) + 1-acylglycerophosphocholine (16:0)  (cytoplasm)
   Genes: TAZ1

95. MLCL (2-16:1, 3-18:0, 4-16:1):PC (1-16:1, 2-18:1) acyltransferase, mitochondrial membrane (r_2641)
   monolysocardiolipin (2-16:1, 3-18:0, 4-16:1) + phosphatidylcholine (1-16:1, 2-18:1) ⇌ cardiolipin (1-18:1, 2-16:1, 3-18:0, 4-16:1) + 1-acylglycerophosphocholine (16:1)  (cytoplasm)
   Genes: TAZ1

96. MLCL (2-16:1, 3-18:0, 4-16:1):PC (1-18:1, 2-18:1) acyltransferase, mitochondrial membrane (r_2643)
   monolysocardiolipin (2-16:1, 3-18:0, 4-16:1) + phosphatidylcholine (1-18:1, 2-18:1) ⇌ cardiolipin (1-18:1, 2-16:1, 3-18:0, 4-16:1) + 1-acylglycerophosphocholine (18:1)  (cytoplasm)
   Genes: TAZ1

97. MLCL (2-16:1, 3-18:1, 4-16:1):PC (1-18:1, 2-16:1) acyltransferase, mitochondrial membrane (r_2647)
   monolysocardiolipin (2-16:1, 3-18:1, 4-16:1) + phosphatidylcholine (1-18:1, 2-16:1) ⇌ cardiolipin (1-16:1, 2-16:1, 3-18:1, 4-16:1) + 1-acylglycerophosphocholine (18:1)  (cytoplasm)
   Genes: TAZ1

98. MLCL (2-16:1, 3-18:1, 4-16:1):PC (1-16:0, 2-16:1) acyltransferase, mitochondrial membrane (r_2644)
   monolysocardiolipin (2-16:1, 3-18:1, 4-16:1) + phosphatidylcholine (1-16:0, 2-16:1) ⇌ cardiolipin (1-16:1, 2-16:1, 3-18:1, 4-16:1) + 1-acylglycerophosphocholine (16:0)  (cytoplasm)
   Genes: TAZ1

99. MLCL (2-16:1, 3-18:1, 4-16:1):PC (1-16:1, 2-16:1) acyltransferase, mitochondrial membrane (r_2645)
   monolysocardiolipin (2-16:1, 3-18:1, 4-16:1) + phosphatidylcholine (1-16:1, 2-16:1) ⇌ cardiolipin (1-16:1, 2-16:1, 3-18:1, 4-16:1) + 1-acylglycerophosphocholine (16:1)  (cytoplasm)
   Genes: TAZ1

100. MLCL (2-16:1, 3-18:1, 4-16:1):PC (1-18:0, 2-16:1) acyltransferase, mitochondrial membrane (r_2646)
   monolysocardiolipin (2-16:1, 3-18:1, 4-16:1) + phosphatidylcholine (1-18:0, 2-16:1) ⇌ cardiolipin (1-16:1, 2-16:1, 3-18:1, 4-16:1) + 1-acylglycerophosphocholine (18:0)  (cytoplasm)
   Genes: TAZ1

101. MLCL (1-16:1, 2-16:1, 4-16:1):PC (1-16:0, 2-18:1) acyltransferase, mitochondrial membrane (r_2736)
   monolysocardiolipin (1-16:1, 2-16:1, 4-16:1) + phosphatidylcholine (1-16:0, 2-18:1) ⇌ cardiolipin (1-16:1, 2-16:1, 3-18:1, 4-16:1) + 1-acylglycerophosphocholine (16:0)  (cytoplasm)
   Genes: TAZ1

102. MLCL (1-16:1, 2-16:1, 4-16:1):PC (1-16:1, 2-18:1) acyltransferase, mitochondrial membrane (r_2737)
   monolysocardiolipin (1-16:1, 2-16:1, 4-16:1) + phosphatidylcholine (1-16:1, 2-18:1) ⇌ cardiolipin (1-16:1, 2-16:1, 3-18:1, 4-16:1) + 1-acylglycerophosphocholine (16:1)  (cytoplasm)
   Genes: TAZ1

103. MLCL (1-16:1, 2-16:1, 4-16:1):PC (1-18:0, 2-18:1) acyltransferase, mitochondrial membrane (r_2738)
   monolysocardiolipin (1-16:1, 2-16:1, 4-16:1) + phosphatidylcholine (1-18:0, 2-18:1) ⇌ cardiolipin (1-16:1, 2-16:1, 3-18:1, 4-16:1) + 1-acylglycerophosphocholine (18:0)  (cytoplasm)
   Genes: TAZ1

104. MLCL (1-16:1, 2-16:1, 4-16:1):PC (1-18:1, 2-18:1) acyltransferase, mitochondrial membrane (r_2739)
   monolysocardiolipin (1-16:1, 2-16:1, 4-16:1) + phosphatidylcholine (1-18:1, 2-18:1) ⇌ cardiolipin (1-16:1, 2-16:1, 3-18:1, 4-16:1) + 1-acylglycerophosphocholine (18:1)  (cytoplasm)
   Genes: TAZ1